EMBL GEMs Photobacterium damselae subsp damselae KC Na 1: Cysteine Metabolism
Organism: Photobacterium damselae subsp damselae KC Na 1
12 reactions and 28 genes.
The model file names no subsystems; reactions are grouped by the subsystem or pathway that their identifiers have in BiGG, VMH, KEGG or MetaCyc, so a group may be only a fragment of its pathway.

1. Alanyl aminopeptidase (cys-gly), EC 3.4.13.18
   Cys-Gly + H2O -> L-Cysteine + Glycine  (cytosol)
   Genes: WP_005300792.1 or WP_036764432.1 or WP_065170100.1 or WP_086366489.1 or WP_086366925.1

2. Cysteine Desulfhydrase, EC 4.4.1.8
   L-Cysteine + H2O -> Hydrogen sulfide + Ammonium + Pyruvate  (cytosol)
   Genes: WP_086368492.1

3. Cysteine synthase, EC 2.5.1.65
   O-Acetyl-L-serine + Hydrogen sulfide -> Acetate + L-Cysteine + H+  (cytosol)
   Genes: WP_086366539.1 or WP_086366588.1

4. Cysteine desulfurase
   L-Cysteine -> L-Alanine + Sulfur  (cytosol)
   Genes: WP_005300792.1

5. Sulfate adenyltransferase, EC 2.7.7.4
   ATP + GTP + H2O + Sulfate -> Adenosine 5'-phosphosulfate + GDP + Phosphate + Diphosphate  (cytosol)
   Genes: WP_086366230.1 or (WP_036764481.1 and WP_086366285.1)

6. Adenylyl-sulfate kinase, EC 2.7.1.25
   Adenosine 5'-phosphosulfate + ATP -> ADP + H+ + 3'-Phosphoadenylyl sulfate  (cytosol)
   Genes: WP_086366287.1 or WP_086367296.1

7. Phosphoadenylyl-sulfate reductase (thioredoxin), EC 1.8.4.8
   3'-Phosphoadenylyl sulfate + Reduced thioredoxin -> 2 H+ + Adenosine 3',5'-bisphosphate + Sulfite + Oxidized thioredoxin  (cytosol)
   Genes: WP_005302085.1 or WP_068945762.1 or WP_086366281.1 or (WP_005302085.1 and WP_086366281.1) or (WP_068945762.1 and WP_086366281.1)

8. 3',5'-bisphosphate nucleotidase, EC 3.1.3.7
   H2O + Adenosine 3',5'-bisphosphate -> AMP + Phosphate  (cytosol)
   Genes: WP_068946205.1

9. Sulfite reductase  NADPH2, EC 1.8.1.2
   5 H+ + 3 Nicotinamide adenine dinucleotide phosphate - reduced + Sulfite -> 3 H2O + Hydrogen sulfide + 3 Nicotinamide adenine dinucleotide phosphate  (cytosol)
   Genes: WP_068945785.1 or (WP_086366279.1 and WP_086366280.1)

10. Phosphoadenylyl-sulfate reductase (glutaredoxin), EC 1.8.4.8
   Glutaredoxin (reduced) + 3'-Phosphoadenylyl sulfate -> Glutaredoxin (oxidized) + 2 H+ + Adenosine 3',5'-bisphosphate + Sulfite  (cytosol)
   Genes: WP_005298369.1 or WP_005298783.1 or WP_065172425.1 or WP_086366281.1 or (WP_005298369.1 and WP_086366281.1) or (WP_005298601.1 and WP_086366281.1) or (WP_005298783.1 and WP_086366281.1) or (WP_086366281.1 and WP_086368450.1)

11. Serine O-acetyltransferase, EC 2.3.1.30
   Acetyl-CoA + L-Serine <-> O-Acetyl-L-serine + Coenzyme A  (cytosol)
   Genes: WP_086366445.1 or WP_086367861.1

12. O-acetyl-L-serine sulfhydrylase, EC 2.5.1.47
   O-Acetyl-L-serine + Thiosulfate -> Acetate + S-Sulfo-L-cysteine  (cytosol)
   Genes: WP_005300432.1